AGORA2 Escherichia coli 536: Phenylalanine metabolism
Organism: Escherichia coli 536
20 reactions and 25 genes.

- D-Erythrose 4-phosphate + H2O + Phosphoenolpyruvate -> 2-Dehydro-3-deoxy-D-arabino-heptonate 7-phosphate + phosphate in the cytosol. 3-deoxy-D-arabino-heptulosonate 7-phosphate synthetase (EC 4.1.2.15), encoded by unknown genes and (ECP_RS08425 or ECP_RS03850 or ECP_RS13320 or ECP_RS01415). MetaNetX MNXR1486.
- 2-Dehydro-3-deoxy-D-arabino-heptonate 7-phosphate -> 3-Dehydroquinate + phosphate in the cytosol. 3-dehydroquinate synthase (EC 4.2.3.4), encoded by ECP_RS17715 or WP_000439858.1. MetaNetX MNXR1594.
- 3-Dehydroquinate -> 3-Dehydroshikimate + H2O in the cytosol. 3-dehydroquinate dehydratase, irreversible (EC 4.2.1.10), encoded by ECP_RS08360. MetaNetX MNXR55233.
- 3-Dehydroshikimate + H+ + NADPH <-> NADP+ + Shikimate in the cytosol. shikimate dehydrogenase (EC 1.1.1.25), encoded by ECP_RS17185 or ECP_RS08355 or WP_000451224.1 or WP_000383457.1. MetaNetX MNXR55917.
- NAD+ + Shikimate <-> 3-Dehydroshikimate + H+ + NADH in the cytosol. shikimate:NAD+ 3-oxidoreductase, encoded by WP_000383457.1.
- ATP + Shikimate -> ADP + H+ + Shikimate 5-phosphate in the cytosol. shikimate kinase (EC 2.7.1.71), encoded by 362663.9.3515_1.peg. MetaNetX MNXR4842.
- Phosphoenolpyruvate + Shikimate 5-phosphate <-> 5-O-(1-Carboxyvinyl)-3-phosphoshikimate + phosphate in the cytosol. 3-phosphoshikimate 1-carboxyvinyltransferase (EC 2.5.1.19), encoded by 362663.9.930_6.peg. MetaNetX MNXR4464.
- 5-O-(1-Carboxyvinyl)-3-phosphoshikimate -> chorismate + phosphate in the cytosol. chorismate synthase (EC 4.2.3.5), encoded by 362663.9.2400.peg. MetaNetX MNXR1160.
- chorismate -> Prephenate in the cytosol. chorismate mutase (EC 5.4.99.5), encoded by 362663.9.2638_10_13.peg or 362663.9.2639_10_23.peg. MetaNetX MNXR1159.
- L-Arogenate + 2-Oxoglutarate <-> L-glutamate + Prephenate in the cytosol. L-arogenate aminotransferase, encoded by WP_041032046.1 or ECP_RS16140.
- 2-Oxoglutarate + L-phenylalanine <-> L-glutamate + keto-phenylpyruvate in the cytosol. Phenylalanine Transaminase (EC 2.6.1.1, 2.6.1.42, 2.6.1.5, 2.6.1.57, 2.6.1.58, 2.6.1.9), encoded by 362663.9.2079_20.peg or 362663.9.4322_16.peg or 362663.9.4647_21.peg or 362663.9.950_16_21.peg or 362663.9.950_16_21.peg. Rhea 25155; KEGG R00694; MetaNetX MNXR102631.
- O2 + keto-phenylpyruvate -> 2-Hydroxyphenylacetate + CO2 in the cytosol. Phenylpyruvate:Oxygen Oxidoreductase (Hydroxylating, Decarboxylating) (EC 1.13.11.27), encoded by ECP_RS22695 or ECP_RS22695. Rhea 31110; KEGG R01372; MetaNetX MNXR103126.
- L-Arogenate + Oxaloacetate <-> L-aspartate + Prephenate in the cytosol. L-arogenate:2-oxoglutarate aminotransferase (EC 2.6.1.57), encoded by 362663.9.2079_20.peg or 362663.9.4322_16.peg or 362663.9.4647_21.peg or 362663.9.950_16_21.peg or 362663.9.950_16_21.peg. MetaNetX MNXR8691.
- H+ + Prephenate -> CO2 + H2O + keto-phenylpyruvate in the cytosol. prephenate dehydratase (EC 4.2.1.51), encoded by 362663.9.2638_10_13.peg. MetaNetX MNXR4404.
- NADP+ + Quinate <-> 3-Dehydroquinate + H+ + NADPH in the cytosol. L-quinate:NADP+ 3-oxidoreductase, encoded by WP_000383457.1.
- NAD+ + Quinate <-> 3-Dehydroquinate + H+ + NADH in the cytosol. Quinate:NAD+ 5-oxidoreductase, encoded by WP_000383457.1.
- ATP + CoA + phenylacetate -> AMP + phenylacetyl-CoA(4-) + Diphosphate in the cytosol. Phenylacetate Coenzyme A Ligase (EC 6.2.1.30), no gene assigned. Rhea 20959; KEGG R02539; MetaNetX MNXR102315.
- H2O + O2 + phenylacetyl-CoA(4-) -> cis-dihydrodiol derivative of phenylacetyl-CoA in the cytosol. predicted multicomponent oxygenase/reductase subunit for phenylacetic acid degradation (EC 1.14.13.149), no gene assigned.
- CoA + cis-dihydrodiol derivative of phenylacetyl-CoA + H2O -> Acetyl-CoA + 3-hydroxyadipyl-CoA in the cytosol. Beta-ketoadipyl-CoA thiolase (EC 2.3.1.16), no gene assigned.
- H+ + L-phenylalanine -> CO2 + 2-phenylethanamine in the cytosol. L-Phenylalanine Carboxy-Lyase (EC 4.1.1.28, 4.1.1.53), encoded by ECP_RS21230 or WP_001005579.1. Rhea 19720; KEGG R00699; MetaNetX MNXR102650.

Genes: 362663.9.2638_10_13.peg, 362663.9.2639_10_23.peg, 362663.9.2400.peg, ECP_RS08425, ECP_RS03850, ECP_RS13320, ECP_RS01415, ECP_RS17715, WP_000439858.1, ECP_RS08360, WP_041032046.1, ECP_RS16140, 362663.9.2079_20.peg, 362663.9.4322_16.peg, 362663.9.4647_21.peg, 362663.9.950_16_21.peg, ECP_RS21230, WP_001005579.1, ECP_RS22695, 362663.9.930_6.peg, WP_000383457.1, ECP_RS17185, ECP_RS08355, WP_000451224.1, 362663.9.3515_1.peg